KBase model GCF_000746645.1: Taurine and hypotaurine metabolism
Organism: Acinetobacter baumannii
3 reactions and 3 genes.
The model file names no subsystems; reactions are grouped by the subsystem or pathway that their identifiers have in BiGG, VMH, KEGG or MetaCyc, so a group may be only a fragment of its pathway.

1. ATP:acetate phosphotransferase (rxn00225_c0), EC 2.7.2.1, 2.7.2.15
   ATP + Acetate <=> ADP + Acetylphosphate  (cytosol)
   Genes: IX87_RS16690

2. acetyl-CoA:phosphate acetyltransferase (rxn00173_c0), EC 2.3.1.8
   Phosphate + Acetyl-CoA <=> CoA + Acetylphosphate  (cytosol)
   Genes: IX87_RS16685

3. Taurine, 2-oxoglutarate:O2 oxidoreductase (sulfite-forming) (rxn03630_c0), EC 1.14.11.17
   O2 + 2-Oxoglutarate + Taurine => CO2 + Succinate + Sulfite + Aminoacetaldehyde  (cytosol)
   Genes: IX87_RS02910